One subsystem of Context-specific HBEC model from Recon3D via FASTCORE (MSBIDynamics/HMPV-Host-VBOF), a genome-scale metabolic model of Homo sapiens: 18 reactions and 33 genes.
The model file names no subsystems; reactions are grouped by the subsystem or pathway that their identifiers have in BiGG, VMH, KEGG or MetaCyc, so a group may be only a fragment of its pathway.

1. Glycolysis / Glyconeogenesis EC:2.7.1.1
   D-Glucose + ITP -> D-Glucose 6-phosphate + H+ + IDP  (cytosol)
   Genes: GCK or HK1 or HK2 or HK3

2. Alpha-D-Glucose 6-Phosphate Ketol-Isomerase
   Beta-D-Glucose-6-Phosphate <-> D-Glucose 6-phosphate  (cytosol)
   Genes: GPI

3. Glucose-6-phosphate isomerase, EC 5.3.1.9
   D-Glucose 6-phosphate <-> D-Fructose 6-phosphate  (cytosol)
   Genes: GPI

4. Phosphofructokinase, EC 2.7.1.11
   ATP + D-Fructose 6-phosphate -> ADP + D-Fructose 1,6-bisphosphate + H+  (cytosol)
   Genes: PFKP or PFKL or (PFKP and PFKL) or (PFKP and PFKM) or PFKM or (PFKP and PFKL) or PFKL or (PFKL and PFKM) or (PFKM and PFKL)

5. Fructose-bisphosphate aldolase, EC 4.1.2.13
   D-Fructose 1,6-bisphosphate <-> Dihydroxyacetone phosphate + Glyceraldehyde 3-phosphate  (cytosol)
   Genes: ALDOA or ALDOA or ALDOA or ALDOC or ALDOB

6. Triose-phosphate isomerase, EC 5.3.1.1
   Dihydroxyacetone phosphate <-> Glyceraldehyde 3-phosphate  (cytosol)
   Genes: TPI1 or TPI1P2

7. Glyceraldehyde-3-phosphate dehydrogenase, EC 1.2.1.12, 1.2.1.59
   Glyceraldehyde 3-phosphate + NAD+ + Phosphate <-> 3-Phospho-D-glyceroyl phosphate + H+ + NADH  (cytosol)
   Genes: GAPDH or GAPDHS

8. Diphosphoglyceromutase, EC 5.4.2.4
   3-Phospho-D-glyceroyl phosphate <-> 2 3 Disphospho D glycerate + H+  (cytosol)
   Genes: BPGM or PGAM1 or PGAM2 or PGAM2 or BPGM

9. Diphosphoglycerate phosphatase
   2 3 Disphospho D glycerate + H2O -> 3-Phospho-D-glycerate + Phosphate  (cytosol)
   Genes: BPGM or PGAM1 or PGAM2 or PGAM2 or BPGM

10. Phosphoglycerate mutase, EC 5.4.2.1, 5.4.2.11, 5.4.2.12
   D-Glycerate 2-phosphate <-> 3-Phospho-D-glycerate  (cytosol)
   Genes: BPGM or PGAM1 or PGAM2 or PGAM2 or BPGM

11. Phosphoglycerate kinase, EC 2.7.2.3
   3-Phospho-D-glycerate + ATP <-> 3-Phospho-D-glyceroyl phosphate + ADP  (cytosol)
   Genes: PGK1 or MIA3 or PGK2

12. Beta-D-Glucose 6-Phosphate Ketol-Isomerase
   Beta-D-Glucose-6-Phosphate <-> D-Fructose 6-phosphate  (cytosol)
   Genes: GPI

13. Glycolysis / Glyconeogenesis EC:2.7.1.1, EC 2.7.1.2
   DATP + D-Glucose -> DADP + D-Glucose 6-phosphate + H+  (cytosol)
   Genes: GCK or HK1 or HK2 or HK3

14. Enolase, EC 4.2.1.11
   D-Glycerate 2-phosphate <-> H2O + Phosphoenolpyruvate  (cytosol)
   Genes: ENO1 or ENO3 or ENO3 or ENO2

15. Pyruvate kinase, EC 2.7.1.40
   ADP + H+ + Phosphoenolpyruvate -> ATP + Pyruvate  (cytosol)
   Genes: PKM or PKLR or PKM or PKLR or PKM

16. L-lactate dehydrogenase, EC 1.1.1.27
   L-Lactate + NAD+ <-> H+ + NADH + Pyruvate  (cytosol)
   Genes: (LDHB and LDHA) or LDHAL6A or LDHC or LDHA or LDHC or UEVLD or LDHB or LDHAL6B

17. Hexokinase (D-glucose:ATP), EC 2.7.1.1, 2.7.1.2
   ATP + D-Glucose -> ADP + D-Glucose 6-phosphate + H+  (cytosol)
   Genes: HK1 or HKDC1 or GCK or HK1 or HK2 or GCK or HK1 or GCK or HK1 or HK3 or HK1

18. (S)-Lactate:NAD+ oxidoreductase Glycolysis / Gluconeogenesis / Pyruvate metabolism EC:1.1.1.27
   L-Lactate + NAD+ <-> H+ + NADH + Pyruvate  (peroxisome/glyoxysome)
   Genes: LDHB or LDHA or LDHC

Genes: BPGM, PGAM1, PGAM2, GCK, HK1, HK2, HK3, TPI1, TPI1P2, PFKP, PFKL, PFKM, PKM, PKLR, GPI, ENO1, ENO3, ENO2, ALDOA, ALDOC, ALDOB, PGK1, MIA3, PGK2, LDHB, LDHA, LDHAL6A, LDHC, UEVLD, LDHAL6B, GAPDH, GAPDHS, HKDC1

Subsystem: Glycolysis / Gluconeogenesis